AGORA2 Staphylococcus aureus subsp aureus CIGC340D: Inositol phosphate metabolism
Organism: Staphylococcus aureus subsp aureus CIGC340D
3 reactions and 1 gene.

1. Myo-Inositol 1-Phosphatase (MI1PP), EC 3.1.3.25
   H2O + 1D-myo-inositol 1-phosphate(2-) → myo-inositol + phosphate  (cytosol)
   Genes: DH43_RS11360

2. Myo-Inositol 3-Phosphatase (MI3PP), EC 3.1.3.25
   H2O + 1D-myo-inositol 3-phosphate(2-) → myo-inositol + phosphate  (cytosol)
   Genes: DH43_RS11360

3. Myo-Inositol 4-Phosphatase (MI4PP), EC 3.1.3.25
   H2O + 1D-myo-inositol 4-phosphate(2-) → myo-inositol + phosphate  (cytosol)
   Genes: DH43_RS11360